220927.3 (emmamglass/ProbioticsAndWomensHealth): Lipopolysaccharide biosynthesis
Organism: Mycobacterium saskatchewanense
5 reactions and 5 genes.
The model file names no subsystems; reactions are grouped by the subsystem or pathway that their identifiers have in BiGG, VMH, KEGG or MetaCyc, so a group may be only a fragment of its pathway.
The model names genes by KEGG entries, such as ssg:Selsp_1797. These are probably homologs, not this organism's own genes.

1. LAUROYLACYLTRAN-RXN (rxn20026_c), EC 2.3.1.-, 2.3.1.241
   kdo2-lipid iva + Dodecanoyl-ACP <=> Lauroyl-KDO2-lipid IV(A) + ACP  (cytosol)
   Genes: ssg:Selsp_1797

2. sedoheptulose 7-phosphate isomerase (rxn13947_c), EC 5.3.1.28
   Sedoheptulose7-phosphate <=> D-Glycero-D-manno-heptose7-phosphate  (cytosol)
   Genes: sen:SACE_3069 or mfj:MFLOJ_15900

3. D-glycero-alpha-D-manno-heptose 7-phosphate aldose-ketose-isomerase (rxn16611_c), EC 5.3.1.28
   Sedoheptulose7-phosphate <=> (5R)-5-[(1R)-1-hydroxy-2-(phosphonatooxy)ethyl]-alpha-D-lyxopyranose  (cytosol)
   Genes: sen:SACE_3069 or mfj:MFLOJ_15900

4. Udp-2,3-Bis(3-Hydroxytetradecanoyl)Glucosamine:2,3-Bis-(3-Hydroxytetradecanoyl)-Alpha-D-Glucosaminyl-1-Phosphate 2,3-Bis(3-Hydroxytetradecanoyl)-Glucosaminyltransferase (rxn03159_c), EC 2.4.1.182
   UDP-2,3-bis(3-hydroxytetradecanoyl)glucosamine + Lipid X <=> Lipid A disaccharide + UDP  (cytosol)
   Genes: bacc:BRDCF_p905

5. Lipid-A 4'-Kinase (rxn27286_c), EC 2.7.1.130
   ATP + Lipid A disaccharide <=> Lipid IV(A) + ADP + H+  (cytosol)
   Genes: net:Neut_2110